blankName (saracardoso/Metabolic_Models): Bile acid recycling
Organism: Homo sapiens
33 reactions and 16 genes.

- H2O + sulfoglycolithocholate => glycolithocholate + H+ + sulfate in the cytosol. MAR01847 (EC 3.1.6.2), encoded by STS. PMID 1606923, 10049998. Closed in the default model.
- AMP + choloyl-CoA + PPi <=> ATP + cholate + CoA in the endoplasmic reticulum. MAR01848 (EC 6.2.1.7), encoded by SLC27A5 or SLC27A2. PMID 10749848, 10884298, 438652. Rhea 23535, 23532; KEGG R02794; MetaNetX MNXR105352, MNXR107728.
- cholate [extracellular] + GSH [cytosol] + HCO3- [cytosol] <=> cholate [cytosol] + GSH [extracellular] + HCO3- [extracellular]. MAR01875, encoded by SLC7A9 or SLCO1A2 or SLCO1B3. PMID 11076394, 11076396, 14579113. MetaNetX MNXR106036.
- chenodiol [extracellular] + HCO3- [cytosol] + S-glutathionyl-ethacrynic acid [cytosol] <=> chenodiol [cytosol] + HCO3- [extracellular] + S-glutathionyl-ethacrynic acid [extracellular]. MAR01888, encoded by SLC7A9 or SLCO1A2 or SLCO1B3. PMID 11076394, 11076396, 14579113. MetaNetX MNXR106056.
- ATP [cytosol] + chenodiol [cytosol] + H2O [cytosol] => ADP [cytosol] + chenodiol [extracellular] + H+ [cytosol] + Pi [cytosol]. MAR01853, encoded by ABCC2 or ABCC1. PMID 14716480, 15209530, 15297262. MetaNetX MNXR105414. Closed in the default model.
- chenodiol [extracellular] + 2 Na+ [extracellular] => chenodiol [cytosol] + 2 Na+ [cytosol]. MAR01864, encoded by SLC10A1 or SLC10A2. PMID 11076396, 11819755, 17404808, 6384004. MetaNetX MNXR105478. Closed in the default model.
- chenodiol [extracellular] + glutathionyl-leukotriene C4 [cytosol] + HCO3- [cytosol] => chenodiol [cytosol] + glutathionyl-leukotriene C4 [extracellular] + HCO3- [extracellular]. MAR01886, encoded by SLC7A9 or SLCO1A2 or SLCO1B3. PMID 11076394, 11076396, 14579113. MetaNetX MNXR106054. Closed in the default model.
- chenodiol [extracellular] + HCO3- [cytosol] + S-glutathionyl-2-4-dinitrobenzene [cytosol] => chenodiol [cytosol] + HCO3- [extracellular] + S-glutathionyl-2-4-dinitrobenzene [extracellular]. MAR01887, encoded by SLC7A9 or SLCO1A2 or SLCO1B3. PMID 11076394, 11076396, 14579113. MetaNetX MNXR106055. Closed in the default model.
- cholate [extracellular] + glutathionyl-leukotriene C4 [cytosol] + HCO3- [cytosol] => cholate [cytosol] + glutathionyl-leukotriene C4 [extracellular] + HCO3- [extracellular]. MAR01880, encoded by SLC7A9 or SLCO1A2 or SLCO1B3. PMID 11076394, 11076396, 14579113. MetaNetX MNXR106048. Closed in the default model.
- cholate [extracellular] + HCO3- [cytosol] + S-glutathionyl-2-4-dinitrobenzene [cytosol] => cholate [cytosol] + HCO3- [extracellular] + S-glutathionyl-2-4-dinitrobenzene [extracellular]. MAR01881, encoded by SLC7A9 or SLCO1A2 or SLCO1B3. PMID 11076394, 11076396, 14579113. MetaNetX MNXR106049. Closed in the default model.
- cholate [extracellular] + HCO3- [cytosol] + S-glutathionyl-ethacrynic acid [cytosol] => cholate [cytosol] + HCO3- [extracellular] + S-glutathionyl-ethacrynic acid [extracellular]. MAR01882, encoded by SLC7A9 or SLCO1A2 or SLCO1B3. PMID 11076394, 11076396, 14579113. MetaNetX MNXR106050. Closed in the default model.
- ATP [cytosol] + bilirubin-bisglucuronoside [cytosol] + H2O [cytosol] => ADP [cytosol] + bilirubin-bisglucuronoside [extracellular] + H+ [cytosol] + Pi [cytosol]. MAR01896, encoded by ABCC2 or ABCC1 or ABCC3. PMID 16983557, 16847695. MetaNetX MNXR96252. Closed in the default model.
- glycocholate [extracellular] + Na+ [extracellular] => glycocholate [cytosol] + Na+ [cytosol]. MAR01862, encoded by SLC10A1 or SLC10A2. PMID 15297262. Closed in the default model.
- ATP [cytosol] + glycocholate [cytosol] + H2O [cytosol] => ADP [cytosol] + glycocholate [extracellular] + H+ [cytosol] + Pi [cytosol]. MAR01868, encoded by ABCB11 or ABCC3 or ABCC4 or SLC51A or SLC51B or ABCC11. PMID 12663868, 17404808, 11076396. Rhea 50057, 50056; MetaNetX MNXR100072. Closed in the default model.
- glycocholate [extracellular] + 2 Na+ [extracellular] => glycocholate [cytosol] + 2 Na+ [cytosol]. MAR01863, encoded by SLC10A1 or SLC10A2. PMID 11076396, 11819755, 17404808, 6384004. MetaNetX MNXR100071. Closed in the default model.
- glycocholate [extracellular] + GSH [cytosol] + HCO3- [cytosol] => glycocholate [cytosol] + GSH [extracellular] + HCO3- [extracellular]. MAR01876, encoded by SLC7A9 or SLCO1A2 or SLCO1B3. PMID 11076394, 11076396, 14579113. MetaNetX MNXR106037. Closed in the default model.
- glutathionyl-leukotriene C4 [cytosol] + glycocholate [extracellular] + HCO3- [cytosol] => glutathionyl-leukotriene C4 [extracellular] + glycocholate [cytosol] + HCO3- [extracellular]. MAR01883, encoded by SLC7A9 or SLCO1A2 or SLCO1B3. PMID 11076394, 11076396, 14579113. MetaNetX MNXR106051. Closed in the default model.
- glycocholate [extracellular] + HCO3- [cytosol] + S-glutathionyl-2-4-dinitrobenzene [cytosol] => glycocholate [cytosol] + HCO3- [extracellular] + S-glutathionyl-2-4-dinitrobenzene [extracellular]. MAR01884, encoded by SLC7A9 or SLCO1A2 or SLCO1B3. PMID 11076394, 11076396, 14579113. MetaNetX MNXR106052. Closed in the default model.
- glycocholate [extracellular] + HCO3- [cytosol] + S-glutathionyl-ethacrynic acid [cytosol] => glycocholate [cytosol] + HCO3- [extracellular] + S-glutathionyl-ethacrynic acid [extracellular]. MAR01885, encoded by SLC7A9 or SLCO1A2 or SLCO1B3. PMID 11076394, 11076396, 14579113. MetaNetX MNXR106053. Closed in the default model.
- 2 Na+ [extracellular] + taurocholate [extracellular] => 2 Na+ [cytosol] + taurocholate [cytosol]. MAR01865, encoded by SLC10A1 or SLC10A2. PMID 11076396, 11819755, 17404808, 6384004. MetaNetX MNXR104743. Closed in the default model.
- ATP [cytosol] + H2O [cytosol] + taurocholate [cytosol] => ADP [cytosol] + H+ [cytosol] + Pi [cytosol] + taurocholate [extracellular]. MAR01870, encoded by ABCB11 or ABCC3 or ABCC4 or SLC51A or SLC51B or ABCC11. PMID 12663868, 17404808, 11076396. Rhea 50053, 50052; MetaNetX MNXR104744. Closed in the default model.
- GSH [cytosol] + HCO3- [cytosol] + taurocholate [extracellular] => GSH [extracellular] + HCO3- [extracellular] + taurocholate [cytosol]. MAR01877, encoded by SLC7A9 or SLCO1A2 or SLCO1B3. PMID 11076394, 11076396, 14579113. MetaNetX MNXR106038. Closed in the default model.
- glutathionyl-leukotriene C4 [cytosol] + HCO3- [cytosol] + taurocholate [extracellular] => glutathionyl-leukotriene C4 [extracellular] + HCO3- [extracellular] + taurocholate [cytosol]. MAR01889, encoded by SLC7A9 or SLCO1A2 or SLCO1B3. PMID 11076394, 11076396, 14579113. MetaNetX MNXR106057. Closed in the default model.
- HCO3- [cytosol] + S-glutathionyl-2-4-dinitrobenzene [cytosol] + taurocholate [extracellular] => HCO3- [extracellular] + S-glutathionyl-2-4-dinitrobenzene [extracellular] + taurocholate [cytosol]. MAR01890, encoded by SLC7A9 or SLCO1A2 or SLCO1B3. PMID 11076394, 11076396, 14579113. MetaNetX MNXR106058. Closed in the default model.
- HCO3- [cytosol] + S-glutathionyl-ethacrynic acid [cytosol] + taurocholate [extracellular] => HCO3- [extracellular] + S-glutathionyl-ethacrynic acid [extracellular] + taurocholate [cytosol]. MAR01891, encoded by SLC7A9 or SLCO1A2 or SLCO1B3. PMID 11076394, 11076396, 14579113. MetaNetX MNXR106059. Closed in the default model.
- 2 Na+ [extracellular] + taurochenodeoxycholate [extracellular] => 2 Na+ [cytosol] + taurochenodeoxycholate [cytosol]. MAR01866, encoded by SLC10A1 or SLC10A2. PMID 11076396, 11819755, 17404808, 6384004. MetaNetX MNXR105479. Closed in the default model.
- ATP [cytosol] + H2O [cytosol] + taurochenodeoxycholate [cytosol] => ADP [cytosol] + H+ [cytosol] + Pi [cytosol] + taurochenodeoxycholate [extracellular]. MAR01872, encoded by ABCB11 or ABCC1 or ABCC3 or ABCC4 or SLC51A or SLC51B. PMID 12663868, 17404808, 11076396. Rhea 50065, 50064. Closed in the default model.
- GSH [cytosol] + HCO3- [cytosol] + taurochenodeoxycholate [extracellular] => GSH [extracellular] + HCO3- [extracellular] + taurochenodeoxycholate [cytosol]. MAR01879, encoded by SLC7A9 or SLCO1A2 or SLCO1B3. PMID 11076394, 11076396, 14579113. MetaNetX MNXR106039. Closed in the default model.
- glutathionyl-leukotriene C4 [cytosol] + HCO3- [cytosol] + taurochenodeoxycholate [extracellular] => glutathionyl-leukotriene C4 [extracellular] + HCO3- [extracellular] + taurochenodeoxycholate [cytosol]. MAR01892, encoded by SLC7A9 or SLCO1A2 or SLCO1B3. PMID 11076394, 11076396, 14579113. MetaNetX MNXR106060. Closed in the default model.
- HCO3- [cytosol] + S-glutathionyl-2-4-dinitrobenzene [cytosol] + taurochenodeoxycholate [extracellular] => HCO3- [extracellular] + S-glutathionyl-2-4-dinitrobenzene [extracellular] + taurochenodeoxycholate [cytosol]. MAR01893, encoded by SLC7A9 or SLCO1A2 or SLCO1B3. PMID 11076394, 11076396, 14579113. MetaNetX MNXR106061. Closed in the default model.
- HCO3- [cytosol] + S-glutathionyl-ethacrynic acid [cytosol] + taurochenodeoxycholate [extracellular] => HCO3- [extracellular] + S-glutathionyl-ethacrynic acid [extracellular] + taurochenodeoxycholate [cytosol]. MAR01894, encoded by SLC7A9 or SLCO1A2 or SLCO1B3. PMID 11076394, 11076396, 14579113. MetaNetX MNXR106062. Closed in the default model.
- glycochenodeoxycholate [extracellular] + 2 Na+ [extracellular] => glycochenodeoxycholate [cytosol] + 2 Na+ [cytosol]. MAR01867, encoded by SLC10A1 or SLC10A2. PMID 11076396, 11819755, 17404808, 6384004. MetaNetX MNXR105480. Closed in the default model.
- ATP [cytosol] + glycochenodeoxycholate [cytosol] + H2O [cytosol] => ADP [cytosol] + glycochenodeoxycholate [extracellular] + H+ [cytosol] + Pi [cytosol]. MAR01874, encoded by ABCB11 or ABCC3 or ABCC4 or SLC51A or SLC51B. PMID 12663868, 17404808, 11076396. Rhea 50061, 50060. Closed in the default model.